Starch and sucrose metabolism in Curtobacterium sp. Leaf154
Subsystem of Curtobacterium sp. Leaf154 (dtriadis/ModelSEEDpy), a genome-scale metabolic model of Curtobacterium sp. Leaf154. It holds 9 reactions and 11 genes.
The model file names no subsystems; reactions are grouped by the subsystem or pathway that their identifiers have in BiGG, VMH, KEGG or MetaCyc, so a group may be only a fragment of its pathway.

reaction | equation | compartment | EC | gene rule | PMID
rxn00022_c0: maltose glucohydrolase | H2O + Maltose => 2 D-Glucose | cytosol | 3.2.1.20 | ASF75_RS06390 or ASF75_RS08080 | -
rxn01966_c0: alpha,alpha-Trehalose:orthophosphate beta-D-glucosyltransferase | Phosphate + TRHL <=> D-Glucose + beta-D-Glucose 1-phosphate | cytosol | 2.4.1.64 | ASF75_RS13510 and ASF75_RS13510 | -
rxn01132_c0: Maltose:phosphate 1-beta-D-glucosyltransferase | Phosphate + Maltose <=> D-Glucose + beta-D-Glucose 1-phosphate | cytosol | 2.4.1.8 | ASF75_RS13510 | -
rxn01967_c0: beta-D-Glucose 1-phosphate 1,6-phosphomutase | beta-D-Glucose 1-phosphate <=> beta-D-Glucose 6-phosphate | cytosol | 5.4.2.6 | ASF75_RS02800 or ASF75_RS13515 | -
rxn01134_c0: Maltose alpha-D-glucosylmutase | Maltose <=> TRHL | cytosol | 5.4.99.16 | ASF75_RS02925 | -
rxn00695_c0: ATP:alpha-D-glucose-1-phosphate adenylyltransferase | ATP + Glucose-1-phosphate => PPi + ADPglucose | cytosol | 2.7.7.27 | ASF75_RS02950 | -
rxn02004_c0: Trehalose-6-phosphate phosphohydrolase | H2O + Trehalose 6-phosphate => Phosphate + TRHL | cytosol | 3.1.3.12 | ASF75_RS10120 | -
rxn02760_c0: Sucrose 6-phosphate fructohydrolase | H2O + 6-Phosphosucrose <=> D-glucose-6-phosphate + D-Fructose | cytosol | 3.2.1.26 | ASF75_RS02095 | -
rxn00222_c0: cellobiose glucohydrolase | H2O + CELB => 2 D-Glucose | cytosol | 3.2.1.21, 3.2.1.74 | ASF75_RS06570 or ASF75_RS15275 | -